Pentose phosphate pathway in an organism or community that the file does not name
Subsystem of Model Exported from COBRA Toolbox (emilpaulitz/PCM), a genome-scale metabolic model of an organism or community that the file does not name. It holds 10 reactions and 4 genes.

1. 6-Phosphogluconolactonase (6PGL_h), EC 3.1.1.31
   H2O, water + Glucono-delta-lactone-6-phosphate + 0.00244435 prot_G01258 => H+, proton + 6-Phospho-D-gluconate  (chloroplast)
   Genes: ATSus_1_5G31170
   Rhea 12556, 12557; KEGG R02035; MetaNetX MNXR188641

2. ATP:D-fructose-6-phosphate 1-phosphotransferase (R00756_EXP_1), EC 2.7.1.11
   Adenosine 5-triphosphate + H+, proton + D-Fructose 6-phosphate + 0.226403 prot_G00477 => Adenosine 5-diphosphate + Fructose 1,6-bisphosphate  (chloroplast)
   Genes: ATSus_1_2G22100
   Rhea 16109, 16110; KEGG R00756; MetaNetX MNXR145952

3. ATP:D-fructose-6-phosphate 1-phosphotransferase (R00756_EXP_2), EC 2.7.1.11
   Adenosine 5-triphosphate + H+, proton + D-Fructose 6-phosphate + 0.226306 prot_G01508 => Adenosine 5-diphosphate + Fructose 1,6-bisphosphate  (chloroplast)
   Genes: ATSus_1_5G60180
   Rhea 16109, 16110; KEGG R00756; MetaNetX MNXR145952

4. D-Ribose 1,5-phosphomutase (reversible) (R01057_REV), EC 5.4.2.2
   2 H+, proton + D-Ribose 5-phosphate + 0.0474518 prot_Q9SCY0 => alpha-D-Ribose 1-phosphate  (chloroplast)
   Genes: At5g51820
   Rhea 18793, 18794; KEGG R01057; MetaNetX MNXR189820

5. D-Ribose 1,5-phosphomutase (R01057), EC 5.4.2.2
   alpha-D-Ribose 1-phosphate + 0.0474518 prot_Q9SCY0 => 2 H+, proton + D-Ribose 5-phosphate  (chloroplast)
   Genes: At5g51820
   Rhea 18793, 18794; KEGG R01057; MetaNetX MNXR189820

6. D-glyceraldehyde 3-phosphate:NADP+ oxidoreductase (R01058), EC 1.2.1.9, 1.2.1.90
   H2O, water + NADP+ + Glyceraldehyde 3-phosphate + 0.447505 prot_standard => NADPH + 2 H+, proton + 3-Phosphoglycerate  (chloroplast)
   Rhea 14669, 14670; KEGG R01058; MetaNetX MNXR147145
   Note: Imported from aragem model, gpr from Uniprot

7. beta-D-glucose:NAD+ 1-oxoreductase (R01520), EC 1.1.1.47
   beta-D-Glucose + NAD+ + 0.447505 prot_standard => NADH + H+, proton + D-Glucono-1,5-lactone  (chloroplast)
   KEGG R01520; MetaNetX MNXR107038
   Note: Evidence and GPR from Uniprot or BRENDA

8. D-glucono-1,5-lactone lactonohydrolase (R01519), EC 3.1.1.17
   H2O, water + D-Glucono-1,5-lactone + 0.447505 prot_standard => D-Gluconic acid  (chloroplast)
   Rhea 10440, 10441; KEGG R01519; MetaNetX MNXR147357
   Note: Evidence and GPR from Uniprot or BRENDA

9. ATP:D-gluconate 6-phosphotransferase (R01737), EC 2.7.1.12
   Adenosine 5-triphosphate + D-Gluconic acid + 0.447505 prot_standard => Adenosine 5-diphosphate + 2 H+, proton + 6-Phospho-D-gluconate  (chloroplast)
   Rhea 19433, 19434; KEGG R01737; MetaNetX MNXR100390
   Note: Evidence and GPR from Uniprot or BRENDA

10. beta-D-glucose:NADP+ 1-oxoreductase (R01521), EC 1.1.1.47
   NADP+ + beta-D-Glucose + 0.447505 prot_standard => NADPH + H+, proton + D-Glucono-1,5-lactone  (chloroplast)
   KEGG R01521; MetaNetX MNXR107039
   Note: Evidence and GPR from Uniprot or BRENDA